Ether lipid metabolism in Secundilactobacillus collinoides DSM 20515 = JCM 1123
Subsystem of Lactobacillus collinoides DSM 20515 = JCM 1123 (Tjmoutinho/Lactobacillus), a genome-scale metabolic model of Secundilactobacillus collinoides DSM 20515 = JCM 1123. It holds 4 reactions and 2 genes.
The model file names no subsystems; reactions are grouped by the subsystem or pathway that their identifiers have in BiGG, VMH, KEGG or MetaCyc, so a group may be only a fragment of its pathway.

1. rxn07266 (rxn07266_c), EC 2.7.8.2
   CDPcholine + 1-Alkyl-2-acylglycerol ⇌ CMP + H+ + 1-Radyl-2-acyl-sn-glycero-3-phosphocholine  (cytosol)
   Genes: 1423733_._4_._peg_._2633

2. rxn07261 (rxn07261_c), EC 2.7.8.1
   CMP + 2 H+ + Plasmenylethanolamine ⇌ CDPethanolamine + 1-Alkenyl-2-acylglycerol  (cytosol)
   Genes: 1423733_._4_._peg_._2236

3. CDPethanolamine:1-alkyl-2-acylglycerol ethanolaminephosphotransferase (rxn07100_c), EC 2.7.8.1
   CDPethanolamine + 1-Alkyl-2-acylglycerol ⇌ CMP + 2 H+ + 1-Alkyl-2-acylglycerophosphoethanolamine  (cytosol)
   Genes: 1423733_._4_._peg_._2236

4. CDP-choline:1-alkyl-2-acetylglycerol cholinephosphotransferase (rxn06652_c), EC 2.7.8.2
   CDPcholine + 1-Alkyl-2-acetyl-sn-glycerol ⇌ CMP + H+ + 2-Acetyl-1-alkyl-sn-glycero-3-phosphocholine  (cytosol)
   Genes: 1423733_._4_._peg_._2633